tetrahydromethanopterin biosynthesis in an organism or community that the file does not name
Subsystem of bin2.mdl (vicru93/Community-scale-metabolic-modelling-in-AD), a genome-scale metabolic model of an organism or community that the file does not name. It holds 3 reactions and 6 genes.
The model file names no subsystems; reactions are grouped by the subsystem or pathway that their identifiers have in BiGG, VMH, KEGG or MetaCyc, so a group may be only a fragment of its pathway.

reaction | equation | compartment | EC | gene rule | PMID
rxn40752_c0: [c0] | H4MPT + an oxidized electron carrier ⇌ 7,8-Dihydromethanopterin + A(H2) | cytosol | 1.5.99.15 | bin2_SPAdes_re-assembly_contigs.fa_assembly.RAST.CDS.171 | -
rxn46469_c0: [c0] | 4-(beta-D-ribofuranosyl)-N-succinylaminobenzene 5'-phosphate ⇌ Fumarate + (1S)-1-(4-aminophenyl)-1,4-anhydro-5-O-phosphonato-D-ribitol | cytosol | 4.3.2.- | bin2_SPAdes_re-assembly_contigs.fa_assembly.RAST.CDS.1925 | -
rxn46822_c0: [c0] | (1S)-1-(4-aminophenyl)-1,4-anhydro-5-O-phosphonato-D-ribitol + [1-(2-amino-7-methyl-4-oxo-7,8-dihydro-3H-pteridin-6-yl)]ethyl diphosphate → PPi + [1-(2-amino-7-methyl-4-oxo-7,8-dihydro-3H-pteridin-6-yl)]ethyl-4-(beta-D-ribofuranosyl)aminobenzene 5'-phosphate | cytosol | - | bin2_SPAdes_re-assembly_contigs.fa_assembly.RAST.CDS.3027_mRNA and bin2_SPAdes_re-assembly_contigs.fa_assembly.RAST.CDS.3027 and bin2_SPAdes_re-assembly_contigs.fa_assembly.RAST.CDS.2972_mRNA and bin2_SPAdes_re-assembly_contigs.fa_assembly.RAST.CDS.2972 | -

Genes: bin2_SPAdes_re-assembly_contigs.fa_assembly.RAST.CDS.171, bin2_SPAdes_re-assembly_contigs.fa_assembly.RAST.CDS.3027_mRNA, bin2_SPAdes_re-assembly_contigs.fa_assembly.RAST.CDS.3027, bin2_SPAdes_re-assembly_contigs.fa_assembly.RAST.CDS.2972_mRNA, bin2_SPAdes_re-assembly_contigs.fa_assembly.RAST.CDS.2972, bin2_SPAdes_re-assembly_contigs.fa_assembly.RAST.CDS.1925